Cardiolipin Biosynthesis CL(12:0/i-12:0/15:0/24:0) (SMP0619567)

Organism: Rattus norvegicus
Category: Metabolite Pathway / Metabolic
Propagated by homology from SMP0192692

Summary
Cardiolipin (CL) is an important component of the inner mitochondrial membrane where it constitutes about 20% of the total lipid composition. It is essential for the optimal function of numerous enzymes that are involved in mitochondrial energy metabolism (Wikipedia). Cardiolipin biosynthesis occurs mainly in the mitochondria, but there also exists an alternative synthesis route for CDP-diacylglycerol that takes place in the endoplasmic reticulum. This second route may supplement this pathway. All membrane-localized enzymes are coloured dark green in the image. First, dihydroxyacetone phosphate (or glycerone phosphate) from glycolysis is used by the cytosolic enzyme glycerol-3-phosphate dehydrogenase [NAD(+)] to synthesize sn-glycerol 3-phosphate. Second, the mitochondrial outer membrane enzyme glycerol-3-phosphate acyltransferase esterifies an acyl-group to the sn-1 position of sn-glycerol 3-phosphate to form 1-acyl-sn-glycerol 3-phosphate (lysophosphatidic acid or LPA). Third, the enzyme 1-acyl-sn-glycerol-3-phosphate acyltransferase converts LPA into phosphatidic acid (PA or 1,2-diacyl-sn-glycerol 3-phosphate) by esterifying an acyl-group to the sn-2 position of the glycerol backbone. PA is then transferred to the inner mitochondrial membrane to continue cardiolipin synthesis. Fourth, magnesium-dependent phosphatidate cytidylyltransferase catalyzes the conversion of PA into CDP-diacylglycerol. Fifth, CDP-diacylglycerol--glycerol-3-phosphate 3-phosphatidyltransferase synthesizes phosphatidylglycerophosphate (PGP). Sixth, phosphatidylglycerophosphatase and protein-tyrosine phosphatase dephosphorylates PGP to form phosphatidylglycerol (PG). Last, cardiolipin synthase catalyzes the synthesis of cardiolipin by transferring a phosphatidyl group from a second CDP-diacylglycerol to PG. It requires a divalent metal cation cofactor.

References
PMID 15057822, PMID 22673903, PMID 15489334, PMID 15632090